One subsystem of AGORA2 Escherichia albertii TW07627, a genome-scale metabolic model of Escherichia albertii TW07627, version 2.01: 3 reactions and 5 genes.

- 2 H+ + 2 superoxide -> Hydrogen peroxide + O2 in the cytosol. Superoxide Dismutase (EC 1.15.1.1), encoded by ((g.1841.peg.4134)) or ((g.1841.peg.1415)) or ((g.1841.peg.196)). KEGG R00275; MetaNetX MNXR104498.
- Hydrogen peroxide + Reduced thioredoxin -> 2 H2O + Oxidized thioredoxin in the cytosol. hydrogen peroxide reductase (thioredoxin) (EC 1.11.1.7), encoded by g.1841.peg.3113. MetaNetX MNXR84323.
- 2 Hydrogen peroxide -> 2 H2O + O2 in the cytosol. Hydrogen-Peroxide:Hydrogen-Peroxide Oxidoreductase Ec:1.11.1.6, encoded by ((g.1841.peg.4693)) or ((g.1841.peg.4693)). MetaNetX MNXR1045.

Subsystem: ROS detoxification